One subsystem of 1262944.0 (lanl/friendlyNets), a genome-scale metabolic model of Roseburia sp. CAG:303: 32 reactions and 23 genes.
The model file names no subsystems; reactions are grouped by the subsystem or pathway that their identifiers have in BiGG, VMH, KEGG or MetaCyc, so a group may be only a fragment of its pathway.

reaction | equation | compartment | EC | gene rule | PMID
5-aminolevulinate hydro-lyase (adding 5-aminolevulinate and cyclizing; porphobilinogen-forming) | 2 5-Aminolevulinate -> 2 H2O + H+ + Porphobilinogen | cytosol | 4.2.1.24 | CDE54426.1 | -
porphobilinogen:(4-[2-carboxyethyl]-3-[carboxymethyl]pyrrol-2-yl)methyltransferase (hydrolysing) | 4 Porphobilinogen + H2O -> Hydroxymethylbilane + 4 NH3 | cytosol | 2.5.1.61, 4.3.1.8 | CDE54432.1 or CDE54434.1 | -
Hydroxymethylbilane hydro-lyase(cyclizing) | Hydroxymethylbilane -> UroporphyrinogenIII + H2O | cytosol | 4.2.1.75 | - | -
S-Adenosyl-L-methionine:uroporphyrin-III C-methyltransferase | 2 S-Adenosyl-L-methionine + UroporphyrinogenIII -> 2 S-Adenosyl-homocysteine + H+ + Precorrin 2 | cytosol | 2.1.1.107 | - | -
cobalt-precorrin-4 methyltransferase | S-Adenosyl-L-methionine + Cobalt-precorrin 4 <-> S-Adenosyl-homocysteine + Cobalt-precorrin 5 + H+ | cytosol | 2.1.1.133 | CDE52625.1 | -
S-adenosyl-L-methionine:cobalt-precorrin-5B (C1)-methyltransferase | S-Adenosyl-L-methionine + Cobalt-precorrin 5B <-> Cobalt-precorrin 6 + S-Adenosyl-homocysteine + H+ | cytosol | 2.1.1.195 | CDE52626.1 | -
precorrin-3B C17-methyltransferase | Cobalt-precorrin 3 + S-Adenosyl-L-methionine <-> S-Adenosyl-homocysteine + Cobalt-precorrin 4 | cytosol | 2.1.1.131 | CDE52623.1 | -
rxn07588 | Cobalt-precorrin 6B + S-Adenosyl-L-methionine <-> S-Adenosyl-homocysteine + H+ + Cobalt-precorrin 7 | cytosol | 2.1.1.-, 2.1.1.132 | CDE52622.1 | -
S-adenosyl-L-methionine:cobalt-precorrin-7 C5-methyltransferase | S-Adenosyl-L-methionine + Cobalt-precorrin 7 <-> S-Adenosyl-homocysteine + H+ + Cobalt-precorrin 8 | cytosol | 2.1.1.289 | CDE52622.1 | -
precorrin-8X methylmutase | Cobalt-precorrin 8 + 2 H+ <-> Cobyrinate | cytosol | 5.4.1.2, 5.4.99.60 | CDE52627.1 | -
cobyrinate:L-glutamine amido-ligase (ADP-forming) | 2 H2O + 2 ATP + 2 L-Glutamine + Cobyrinate -> Cob(II)yrinate diamide + 2 ADP + 2 Phosphate + 2 L-Glutamate + 2 H+ | cytosol | 6.3.5.11 | CDE52621.1 | -
L-Glutamate:tRNA(Glu) ligase (AMP-forming) | tRNA-Glu + ATP + L-Glutamate -> L-Glutamyl-tRNA-Glu + PPi + AMP + H+ | cytosol | 6.1.1.17, 6.1.1.24 | CDE56203.1 or CDE56203.1 | -
L-glutamate-semialdehyde: NADP+ oxidoreductase(L-glutamyl-tRNA(Glu)-forming) | NADPH + H+ + L-Glutamyl-tRNA-Glu <-> NADP + L-Glutamate1-semialdehyde + tRNA-Glu | cytosol | 1.2.1.70 | CDE54430.1 | -
(S)-4-Amino-5-oxopentanoate 4,5-aminomutase | 5-Aminolevulinate <-> L-Glutamate1-semialdehyde | cytosol | 5.4.3.8 | CDE54428.1 | -
S-adenosyl-L-methionine:precorrin-7 C15-methyltransferase (C-12-decarboxylating) | Cobalt-precorrin 7 + S-Adenosyl-L-methionine -> CO2 + S-Adenosyl-homocysteine + Cobalt-precorrin 8 | cytosol | 2.1.1.196 | CDE52622.1 | -
precorrin-6A reductase | NADPH + H+ + Cobalt-precorrin 6 <-> NADP + Cobalt-precorrin 6B | cytosol | 1.3.1.54 | CDE52622.1 | -
cobalt-precorrin 5A acylhydrolase | H2O + Cobalt-precorrin 5 <-> Cobalt-precorrin 5B + Acetaldehyde | cytosol | 3.7.1.12 | CDE52624.1 | -
S-Adenosyl-L-methionine:uroporphyrin-III C-methyltransferase | Precorrin 2 + NAD <-> Sirohydrochlorin + NADH + 2 H+ | cytosol | 1.3.1.76 | CDE54424.1 | -
sirohydrochlorin cobalt-lyase | Co2+ + Sirohydrochlorin <-> Cobalt-precorrin 2 + 2 H+ | cytosol | 4.99.1.3 | CDE52639.1 or CDE52640.1 | -
S-Adenosyl-L-methionine:uroporphyrin-III C-methyltransferase | Siroheme + 2 H+ <-> Sirohydrochlorin + Fe2+ | cytosol | 4.99.1.4 | CDE54424.1 | -
L-threonine-O-3-phosphate carboxy-lyase | L-Threonine phosphate + H+ -> CO2 + (R)-1-Aminopropan-2-yl phosphate | cytosol | 4.1.1.81 | CDE52628.1 | -
adenosylcobyric acid:(R)-1-aminopropan-2-yl phosphate ligase | (R)-1-Aminopropan-2-yl phosphate + Adenosylcobyric acid + ATP -> Adenosyl cobinamide phosphate + ADP + Phosphate + H+ | cytosol | 6.3.1.10 | CDE52629.1 | -
Adenosyl cobinamide phosphate guanyltransferase | GTP + Adenosyl cobinamide phosphate -> Adenosylcobinamide-GDP + PPi + H+ | cytosol | 2.7.7.62 | CDE52633.1 | -
Adenosylcobalamin 5'-phosphate synthase | alpha-Ribazole + Adenosylcobinamide-GDP <-> Calomide + H+ + GMP | cytosol | 2.7.8.26 | CDE52632.1 | -
adenosylcobyric acid synthase (glutamine-hydrolysing) | Adenosyl cobyrinate diamide + 4 H2O + 4 ATP + 4 L-Glutamine -> 4 ADP + 4 Phosphate + 4 L-Glutamate + 4 H+ + Adenosylcobyric acid | cytosol | 6.3.5.10 | CDE52635.1 | -
adenosylcobyric acid:(R)-1-aminopropan-2-ol ligase (ADP-forming) | 1-Aminopropan-2-ol + ATP + Adenosylcobyric acid -> ADP + Phosphate + H+ + Adenosyl cobinamide | cytosol | 6.3.1.10 | CDE52629.1 | -
Adenosyl cobinamide kinase | Adenosyl cobinamide + ATP -> ADP + H+ + Adenosyl cobinamide phosphate | cytosol | 2.7.1.156 | CDE52633.1 | -
rxn04413 | GTP + Adenosyl cobinamide -> GDP + H+ + Adenosyl cobinamide phosphate | cytosol | 2.7.1.156 | CDE52633.1 | -
Nicotinate-nucleotide:dimethylbenzimidazole phospho-D-ribosyltransferase | Dimethylbenzimidazole + Nicotinate ribonucleotide <-> H+ + Niacin + alpha-Ribazole 5'-phosphate | cytosol | 2.4.2.21 | CDE52634.1 | -
alpha-ribazole 5-phosphate phosphatase | alpha-Ribazole 5'-phosphate + H2O -> alpha-Ribazole + Phosphate | cytosol | 3.1.3.73 | CDE52630.1 | -
ATP:cobinamide Cobeta-adenosyltransferase | ATP + H+ + Cobinamide -> Triphosphate + Adenosyl cobinamide | cytosol | 2.5.1.17 | - | -
7(1)-hydroxychlorophyll-a:NAD+ oxidoreductase | NAD + 7(1)-Hydroxychlorophyll a -> NADH + H+ + Chlorophyll b | cytosol | 1.1.1.294 | - | -

Genes: CDE52625.1, CDE52629.1, CDE54432.1, CDE54434.1, CDE56203.1, CDE54426.1, CDE54424.1, CDE52628.1, CDE52633.1, CDE54428.1, CDE52635.1, CDE52627.1, CDE52624.1, CDE52639.1, CDE52640.1, CDE52626.1, CDE52630.1, CDE52632.1, CDE52621.1, CDE52634.1, CDE52623.1, CDE52622.1, CDE54430.1

Subsystem: Porphyrin and chlorophyll metabolism